A KEGG organism pathway
Organism: Pseudomonas sp. LPH1 (Prokaryotes > Bacteria > other Gammaproteobacteria > Pseudomonas)
Derived from the reference map by orthology, which does not show that the pathway is active here.
Only part of this genome's gene assignments is listed here.

[Genes]
* BHQ29_17500: phospho-N-acetylmuramoyl-pentapeptide-transferase [K01000; EC 2.7.8.13]
* BHQ29_17475: D-alanine--D-alanine ligase [K01921; EC 6.3.2.4]

The pathway described above: Vancomycin resistance - Pseudomonas sp. LPH1
KEGG pathway pslp01502
Class: Human Diseases > Drug resistance: antimicrobial
